One subsystem of AGORA 1.03 Streptococcus thoraltensis DSM 12221, a genome-scale metabolic model of Streptococcus thoraltensis DSM 12221: 5 reactions.

1. 2-octaprenyl-6-methoxyphenol hydroxylase (anaerobic)
   2-Octaprenyl-6-methoxyphenol + 2 ATP + 3 H2O + NAD+ → 2-Octaprenyl-6-methoxy-1,4-benzoquinol + 2 ADP + 3 H+ + NADH + 2 phosphate  (cytosol)

2. 2-Octaprenyl-6-methoxy-benzoquinol methylase, EC 2.1.1.201
   2-Octaprenyl-6-methoxy-1,4-benzoquinol + S-Adenosyl-L-methionine → 2-Octaprenyl-3-methyl-6-methoxy- 1,4-benzoquinol + S-Adenosyl-L-homocysteine + H+  (cytosol)

3. 2-Octaprenyl-3-methyl-6-methoxy-1,4-benzoquinol hydroxylase (anaerobic)
   2-Octaprenyl-3-methyl-6-methoxy- 1,4-benzoquinol + 2 ATP + 3 H2O + NAD+ → 2-Octaprenyl-3-methyl-5-hydroxy-6-methoxy-1,4-benzoquinol + 2 ADP + 3 H+ + NADH + 2 phosphate  (cytosol)

4. 3-Dimethylubiquinonol 3-methyltransferase, EC 2.1.1.64
   2-Octaprenyl-3-methyl-5-hydroxy-6-methoxy-1,4-benzoquinol + S-Adenosyl-L-methionine → S-Adenosyl-L-homocysteine + H+ + Ubiquinol-8  (cytosol)

5. 2-Octaprenylphenol hydroxylase (anaerobic)
   2-Octaprenylphenol + 2 ATP + 3 H2O + NAD+ → 2-Octaprenyl-6-hydroxyphenol + 2 ADP + 3 H+ + NADH + 2 phosphate  (cytosol)

Subsystem: Ubiquinone and other terpenoid-quinone biosynthesis